De Novo Triacylglycerol Biosynthesis TG(14:1(9Z)/24:0/18:3(6Z,9Z,12Z)) (SMP0170509)

Organism: Rattus norvegicus
Category: Metabolite Pathway / Metabolic
Propagated by homology from SMP0020768

Reactions among these elements
1. Dihydroxyacetone phosphate + NADH => Glycerol 3-phosphate + NAD; catalyst: Glycerol-3-phosphate dehydrogenase [NAD(+)], cytoplasmic
2. Myristoleoyl-CoA + Glycerol 3-phosphate => Coenzyme A + LysoPA(14:1(9Z)/0:0); catalyst: Glycerol-3-phosphate acyltransferase (Gpat2)
3. LysoPA(14:1(9Z)/0:0) + Tetracosanoyl-CoA   => Coenzyme A + PA(14:1(9Z)/24:0); catalyst: 1-Acyl-sn-glycerol-3-phosphate acyltransferase
4. PA(14:1(9Z)/24:0) + Water => DG(14:1(9Z)/24:0/0:0) + Phosphate; catalyst: Phosphatidate phosphatase
5. DG(14:1(9Z)/24:0/0:0) + γ-Linolenoyl-CoA => TG(14:1(9Z)/24:0/18:3(6Z,9Z,12Z)) + Coenzyme A; catalyst: Diacylglycerol O-acyltransferase

Proteins
Glycerol-3-phosphate dehydrogenase [NAD(+)], cytoplasmic (Gpd1, Q5I0F4)

Metabolites
Coenzyme A; DG(14:1(9Z)/24:0/0:0); Dihydroxyacetone phosphate; Glycerol 3-phosphate; Hydrogen Ion; LysoPA(14:1(9Z)/0:0); Myristoleoyl-CoA; NAD; NADH; PA(14:1(9Z)/24:0); Phosphate; Tetracosanoyl-CoA  ; TG(14:1(9Z)/24:0/18:3(6Z,9Z,12Z)); Water; γ-Linolenoyl-CoA

Description
A triglyceride (TG, triacylglycerol, TAG, or triacylglyceride) is an ester derived from glycerol and three fatty acids. Triglycerides are the main constituents of body fat in humans and other animals, as well as vegetable fat. They are also present in the blood to enable the bidirectional transference of adipose fat and blood glucose from the liver, and are a major component of human skin oils. (Wikipedia) De novo biosynthesis of triglycerides is also known as the phosphatidic acid pathway, and it is mainly associated with the liver and adipose tissue. All membrane-localized enzymes are coloured dark green in the image. First, dihydroxyacetone phosphate (or glycerone phosphate) from glycolysis is used by the cytosolic enzyme glycerol-3-phosphate dehydrogenase [NAD(+)] to synthesize sn-glycerol 3-phosphate. Second, the mitochondrial outer membrane enzyme glycerol-3-phosphate acyltransferase esterifies an acyl-group to the sn-1 position of sn-glycerol 3-phosphate to form 1-acyl-sn-glycerol 3-phosphate (lysophosphatidic acid or LPA). The next three steps are localized to the endoplasmic reticulum membrane. The enzyme 1-acyl-sn-glycerol-3-phosphate acyltransferase converts LPA into phosphatidic acid (1,2-diacyl-sn-glycerol 3-phosphate) by esterifying an acyl-group to the sn-2 position of the glycerol backbone. Next, magnesium-dependent phosphatidate phosphatase catalyzes the conversion of phosphatidic acid into diacylglycerol. Last, the enzyme diacylglycerol O-acyltransferase synthesizes triacylglycerol from diacylglycerol and a fatty acyl-CoA.

References
PMID 15057822, PMID 22673903